One subsystem of AGORA2 Aeromonas hydrophila 116, a genome-scale metabolic model of Aeromonas hydrophila 116, version 2.01: 12 reactions and 12 genes.

reaction | equation | compartment | EC | gene rule | PMID
4-amino-5-hydroxymethyl-2-methylpyrimidine synthetase | 5-amino-1-(5-phospho-D-ribosyl)imidazole + H2O -> 4-Amino-5-hydroxymethyl-2-methylpyrimidine + glycolaldehyde + 0.5 O2 + phosphate | cytosol | - | F877_RS0105795 | -
hydroxymethylpyrimidine kinase (ATP) | 4-Amino-5-hydroxymethyl-2-methylpyrimidine + ATP -> 4-Amino-2-methyl-5-phosphomethylpyrimidine + ADP + H+ | cytosol | 2.7.1.49 | F877_RS0105790 | -
phosphomethylpyrimidine kinase | 4-Amino-2-methyl-5-phosphomethylpyrimidine + ATP -> 2-Methyl-4-amino-5-hydroxymethylpyrimidine diphosphate + ADP | cytosol | 2.7.4.7 | 1268075.3.1144_18_5.peg | -
thiamine-phosphate diphosphorylase | 2-Methyl-4-amino-5-hydroxymethylpyrimidine diphosphate + 4-Methyl-5-(2-phosphoethyl)-thiazole + H+ -> Diphosphate + Thiamin monophosphate | cytosol | 2.5.1.3 | F877_RS0105790 | -
thiamine-phosphate kinase | ATP + Thiamin monophosphate -> ADP + Thiamine diphosphate | cytosol | 2.7.4.16 | F877_RS0109585 | -
Thiamine-phosphate diphosphorylase | 2-Methyl-4-amino-5-hydroxymethylpyrimidine diphosphate + 4-Methyl-5-[2-(phosphonooxy)ethyl]-1,3-thiazole-2-carboxylate + 2 H+ <-> CO2 + Diphosphate + Thiamin monophosphate | cytosol | - | 1268075.3.1144_18_5.peg | -
4-amino-2-methyl-5-phosphomethylpyrimidine synthetase | 5-amino-1-(5-phospho-D-ribosyl)imidazole + H2O + NAD+ -> 4-Amino-2-methyl-5-phosphomethylpyrimidine + 2 Formate + 3 H+ + NADH | cytosol | - | - | -
4-amino-2-methyl-5-phosphomethylpyrimidine synthetase | 5-amino-1-(5-phospho-D-ribosyl)imidazole + S-Adenosyl-L-methionine -> 4-Amino-2-methyl-5-phosphomethylpyrimidine + carbon monoxide + 5-Deoxyadenosine + Formate + 2 H+ + L-methionine | cytosol | - | 1268075.3.1145_16.peg | -
tRNA uracil 4-sulfurtransferase | Adenylyl-[ThiS protein] + S-sulfanylcysteine-[IscS protein] + NADPH <-> AMP + HS-[IscS protein] + NADP+ + Thiocarboxy-[ThiS protein] | cytosol | - | 1268075.3.3071_21.peg | -
Thiazole synthase | 1-deoxy-D-xylulose 5-phosphate + Iminoglycine + Thiocarboxy-[ThiS protein] <-> 2-[(2R,5Z)-2-Carboxy-4-methylthiazol-5(2H)-ylidene]ethyl phosphate + 2 H2O + H+ + [ThiS protein] | cytosol | - | 1268075.3.1141.peg | -
thiazole phosphate synthesis | ATP + L-cysteine + 1-deoxy-D-xylulose 5-phosphate + L-tyrosine -> 4-Hydroxy-benzyl alcohol + 4-Methyl-5-(2-phosphoethyl)-thiazole + L-alanine + AMP + CO2 + H2O + H+ + Diphosphate | cytosol | - | unknown gene and F877_RS0105775 and F877_RS0100755 and unknown gene and F877_RS0105785 and F877_RS0105780 | -
thiamine kinase | ATP + Thiamin -> ADP + H+ + Thiamin monophosphate | cytosol | 2.7.1.89 | F877_RS0103065 | -

Genes: F877_RS0105795, 1268075.3.1145_16.peg, 1268075.3.1141.peg, F877_RS0105790, 1268075.3.1144_18_5.peg, 1268075.3.3071_21.peg, F877_RS0105775, F877_RS0100755, F877_RS0105785, F877_RS0105780, F877_RS0103065, F877_RS0109585

Subsystem: Thiamine metabolism